One subsystem of Gut microbiome atlas model msp_0083, a genome-scale metabolic model of Parabacteroides johnsonii (metagenomic species pangenome msp_0083): 6 reactions.
The model file names no subsystems; reactions are grouped by the subsystem or pathway that their identifiers have in BiGG, VMH, KEGG or MetaCyc, so a group may be only a fragment of its pathway.

- H2O + Inositol 4-phosphate -> Phosphate + H+ + L-Inositol in the cytosol. myo-Inositol 4-phosphate phosphahydrolase (EC 3.1.3.25), no gene assigned.
- 2-Inosose -> H2O + DKDI in the cytosol. 2,4,6/3,5-Pentahydroxycyclohexanone hydro-lyase (EC 4.2.1.44), no gene assigned.
- H2O + Inositol 1,3,4,5-tetrakisphosphate -> Phosphate + H+ + Ins(1,4,5)P3 in the cytosol. D-myo-Inositol 1,3,4,5-tetrakisphosphate 3-phosphohydrolase (EC 3.1.3.62), no gene assigned.
- H2O + 1-Phosphatidyl-myo-inositol -> Inositol 1-phosphate + 1,2-Diacyl-sn-glycerol in the cytosol. 1-Phosphatidyl-D-myo-inositol inositolphosphohydrolase (EC 3.1.4.3, 4.6.1.13), no gene assigned.
- H2O + Inositol 1-phosphate -> Phosphate + H+ + L-Inositol in the cytosol. myo-Inositol 1-phosphate phosphahydrolase (EC 3.1.3.25), no gene assigned.
- ATP + 1-Phosphatidyl-myo-inositol -> ADP + Phosphatidylinositol 4-phosphate in the cytosol. ATP:1-Phosphatidyl-1D-myo-inositol 4-phosphotransferase (EC 2.7.1.67), no gene assigned.

Subsystem: Inositol phosphate metabolism